# Biosynthesis of secondary metabolites - Streptomyces noursei ZPM (part 2 of 3)
KEGG pathway sall01110
Organism: Streptomyces noursei ZPM (Prokaryotes > Bacteria > Actinomycetota > Streptomyces)
Projected from a reference pathway through KEGG orthologs, so not all of it need apply to this organism.

Trehalose biosynthesis, D-glucose-1P => trehalose (module M00565, partly present)
(2) ADP-glucose <=> Amylose. Reaction R02421. No gene is listed for this step.
(3) Amylose <=> Starch (R02110, EC 2.4.1.18). Catalysed by 1,4-alpha-glucan branching enzyme: SAZ_29410.
(4) Starch <=> Maltodextrin. Starch + n H2O <=> (n+1) Maltodextrin (R11261, EC 3.2.1.68). Catalysed by isoamylase: SAZ_29450, SAZ_31485.
(5) Maltodextrin <=> 1-alpha-D-[(1->4)-alpha-D-Glucosyl](n-1)-alpha-D-glucopyranoside (R01824, EC 5.4.99.15). Catalysed by (1->4)-alpha-D-glucan 1-alpha-D-glucosylmutase: SAZ_31475.
(6) 1-alpha-D-[(1->4)-alpha-D-Glucosyl](n-1)-alpha-D-glucopyranoside <=> alpha,alpha-Trehalose. 1-alpha-D-[(1->4)-alpha-D-Glucosyl](n-1)-alpha-D-glucopyranoside + H2O <=> alpha,alpha-Trehalose + Maltodextrin (R11256, EC 3.2.1.141). Catalysed by maltooligosyltrehalose trehalohydrolase: SAZ_31460.

Phenylalanine biosynthesis, chorismate => phenylpyruvate => phenylalanine (module M00024, partly present)
(1) Chorismate <=> Prephenate (R01715, EC 5.4.99.5). Catalysed by chorismate mutase: SAZ_02420, SAZ_09165, SAZ_26120, SAZ_26125; chorismate mutase: SAZ_11955.
(2) Prephenate <=> Phenylpyruvate. Prephenate <=> Phenylpyruvate + H2O + CO2 (R01373, EC 4.2.1.51, 4.2.1.91). Catalysed by cyclohexadienyl dehydratase: SAZ_32270; prephenate dehydratase: SAZ_22925.
(3) Phenylpyruvate <=> L-Phenylalanine. L-Phenylalanine + 2-Oxoglutarate <=> Phenylpyruvate + L-Glutamate (R00694, EC 2.6.1.1, 2.6.1.9). Catalysed by aspartate aminotransferase: SAZ_20360, SAZ_38580; histidinol-phosphate aminotransferase: SAZ_13155, SAZ_13995, SAZ_22750.

dTDP-L-mycarose biosynthesis (module M00798, partly present)
(1) dTDP-4-oxo-6-deoxy-D-glucose <=> dTDP-3,4-dioxo-2,6-dideoxy-D-glucose. dTDP-4-oxo-6-deoxy-D-glucose <=> dTDP-3,4-dioxo-2,6-dideoxy-D-glucose + H2O (R05518, EC 4.2.1.159). Catalysed by dTDP-4-dehydro-6-deoxy-alpha-D-glucopyranose 2,3-dehydratase: SAZ_34335.
(2) dTDP-3,4-dioxo-2,6-dideoxy-D-glucose <=> dTDP-4-oxo-2,6-dideoxy-D-allose. Reaction R11051. No gene is listed for this step.
(3) dTDP-4-oxo-2,6-dideoxy-D-allose <=> dTDP-3-methyl-4-oxo-2,6-dideoxy-D-glucose. S-Adenosyl-L-methionine + dTDP-4-oxo-2,6-dideoxy-D-allose <=> S-Adenosyl-L-homocysteine + dTDP-3-methyl-4-oxo-2,6-dideoxy-D-glucose (R08933, EC 2.1.1.-). Catalysed by NDP-4-keto-2,6-dideoxyhexose 3-C-methyltransferase: SAZ_34400.
(4) dTDP-3-methyl-4-oxo-2,6-dideoxy-D-glucose <=> dTDP-3-methyl-4-oxo-2,6-dideoxy-L-allose (R08934, EC 5.1.3.-). Catalysed by 5-epimerase: SAZ_34380.
(5) dTDP-3-methyl-4-oxo-2,6-dideoxy-L-allose <=> dTDP-L-mycarose. Reaction R06436. No gene is listed for this step.

dTDP-L-oleandrose biosynthesis (module M00799, partly present)
(1) dTDP-4-oxo-6-deoxy-D-glucose <=> dTDP-3,4-dioxo-2,6-dideoxy-D-glucose. Reaction R05518 (SAZ_34335), as in step 1 of module M00798.
(2) dTDP-3,4-dioxo-2,6-dideoxy-D-glucose <=> dTDP-4-oxo-2,6-dideoxy-D-allose. Reaction R11051. No gene is listed for this step.
(3) dTDP-4-oxo-2,6-dideoxy-D-allose <=> dTDP-4-oxo-2,6-dideoxy-L-mannose (R06433, EC 5.1.3.-). Catalysed by 5-epimerase: SAZ_34380.
(4) dTDP-4-oxo-2,6-dideoxy-L-mannose <=> dTDP-3-O-methyl-4-oxo-2,6-dideoxy-L-mannose. S-Adenosyl-L-methionine + dTDP-4-oxo-2,6-dideoxy-L-mannose <=> S-Adenosyl-L-homocysteine + dTDP-3-O-methyl-4-oxo-2,6-dideoxy-L-mannose (R11041, EC 2.1.1.-). Catalysed by 3-O-methyltransferase: SAZ_34395.
(5) dTDP-3-O-methyl-4-oxo-2,6-dideoxy-L-mannose <=> dTDP-L-oleandrose. Reaction R11042. No gene is listed for this step.

dTDP-D-forosamine biosynthesis (module M00802, partly present)
(1) dTDP-4-oxo-6-deoxy-D-glucose <=> dTDP-3,4-dioxo-2,6-dideoxy-D-glucose. Reaction R05518 (SAZ_34335), as in step 1 of module M00798.
(2) dTDP-3,4-dioxo-2,6-dideoxy-D-glucose <=> dTDP-4-oxo-2,6-dideoxy-D-glucose. dTDP-3,4-dioxo-2,6-dideoxy-D-glucose + NADPH + H+ <=> dTDP-4-oxo-2,6-dideoxy-D-glucose + NADP+ (R05526, EC 1.1.1.384). Catalysed by dTDP-3,4-didehydro-2,6-dideoxy-alpha-D-glucose 3-reductase: SAZ_34340.
(3) dTDP-4-oxo-2,6-dideoxy-D-glucose <=> dTDP-4-oxo-2,3,6-trideoxy-D-glucose. dTDP-4-oxo-2,6-dideoxy-D-glucose + Reduced ferredoxin + H+ <=> dTDP-4-oxo-2,3,6-trideoxy-D-glucose + H2O + Oxidized ferredoxin (R08930, EC 4.2.1.164). Catalysed by dTDP-4-dehydro-2,6-dideoxy-D-glucose 3-dehydratase: SAZ_34325.
(4) dTDP-4-oxo-2,3,6-trideoxy-D-glucose <=> dTDP-4-amino-2,3,4,6-tetradeoxy-D-glucose. Reaction R08931. No gene is listed for this step.
(5) dTDP-4-amino-2,3,4,6-tetradeoxy-D-glucose <=> dTDP-D-forosamine. Reaction R08932. No gene is listed for this step.

Ergothioneine biosynthesis, bacteria, histidine => ergothioneine (module M01062, partly present)
(1) L-Glutamate + L-Cysteine => gamma-L-Glutamyl-L-cysteine. ATP + L-Glutamate + L-Cysteine <=> ADP + Orthophosphate + gamma-L-Glutamyl-L-cysteine (R00894, EC 6.3.2.2). Catalysed by glutamate---cysteine ligase: SAZ_35735.
(2) New starting compound: L-Histidine => Hercynine. L-Histidine + 3 S-Adenosyl-L-methionine + H+ <=> Hercynine + 3 S-Adenosyl-L-homocysteine (R01169, EC 2.1.1.44). Catalysed by L-histidine Nalpha-methyltransferase: SAZ_01310, SAZ_35720.
(3) gamma-L-Glutamyl-L-cysteine + Hercynine => gamma-L-Glutamyl-S-(hercyn-2-yl)-L-cysteine S-oxide. Hercynine + gamma-L-Glutamyl-L-cysteine + Oxygen <=> gamma-L-Glutamyl-S-(hercyn-2-yl)-L-cysteine S-oxide + H2O (R11013, EC 1.14.99.50). Catalysed by gamma-glutamyl hercynylcysteine S-oxide synthase: SAZ_35730.
(4) gamma-L-Glutamyl-S-(hercyn-2-yl)-L-cysteine S-oxide => S-(Hercyn-2-yl)-L-cysteine S-oxide. gamma-L-Glutamyl-S-(hercyn-2-yl)-L-cysteine S-oxide + H2O <=> S-(Hercyn-2-yl)-L-cysteine S-oxide + L-Glutamate (R11021, EC 3.5.1.118). Catalysed by gamma-glutamyl hercynylcysteine S-oxide hydrolase: SAZ_35725.
(5) S-(Hercyn-2-yl)-L-cysteine S-oxide => Ergothioneine. Reaction R11023. No gene is listed for this step.

Neocarzinostatin naphthoate moiety biosynthesis, malonyl-CoA => 2-hydroxy-5-methyl-1-naphthoate => 2-hydroxy-7-methoxy-5-methyl-1-naphthoyl-CoA (module M00830, partly present)
(1) Malonyl-CoA <=> 2-Hydroxy-5-methyl-1-naphthoate. Reaction R11125. No gene is listed for this step.
(2) 2-Hydroxy-5-methyl-1-naphthoate <=> 2,7-Dihydroxy-5-methyl-1-naphthoate. 2-Hydroxy-5-methyl-1-naphthoate + 2 Reduced ferredoxin + 2 H+ + Oxygen <=> 2,7-Dihydroxy-5-methyl-1-naphthoate + 2 Oxidized ferredoxin + H2O (R10796, EC 1.14.15.31). Catalysed by 2-hydroxy-5-methyl-1-naphthoate 7-hydroxylase: SAZ_02095, SAZ_07045, SAZ_16330.
(3) 2,7-Dihydroxy-5-methyl-1-naphthoate <=> 2-Hydroxy-7-methoxy-5-methyl-1-naphthoate. S-Adenosyl-L-methionine + 2,7-Dihydroxy-5-methyl-1-naphthoate <=> S-Adenosyl-L-homocysteine + 2-Hydroxy-7-methoxy-5-methyl-1-naphthoate (R10963, EC 2.1.1.303). Catalysed by 2,7-dihydroxy-5-methyl-1-naphthoate 7-O-methyltransferase: SAZ_34135.
(4) 2-Hydroxy-7-methoxy-5-methyl-1-naphthoate <=> 2-Hydroxy-7-methoxy-5-methyl-1-naphthoyl-CoA. Reaction R10771. No gene is listed for this step.

Further reactions
  3-Oxo-OPC8-CoA <=> OPC6-CoA. OPC6-CoA + Acetyl-CoA <=> CoA + 3-Oxo-OPC8-CoA (R07891, EC 2.3.1.16). Catalysed by acetyl-CoA acyltransferase: SAZ_15425, SAZ_38355, SAZ_15325, SAZ_31270.
  3-Oxo-OPC6-CoA <=> OPC4-CoA. OPC4-CoA + Acetyl-CoA <=> CoA + 3-Oxo-OPC6-CoA (R07895, EC 2.3.1.16). Catalysed by acetyl-CoA acyltransferase: SAZ_15425, SAZ_38355, SAZ_15325, SAZ_31270.
  3-Oxo-OPC4-CoA <=> (+)-7-Isojasmonic acid CoA. (+)-7-Isojasmonic acid CoA + Acetyl-CoA <=> CoA + 3-Oxo-OPC4-CoA (R07899, EC 2.3.1.16). Catalysed by acetyl-CoA acyltransferase: SAZ_15425, SAZ_38355, SAZ_15325, SAZ_31270.
  Geranylgeranyl diphosphate <=> Prephytoene diphosphate. 2 Geranylgeranyl diphosphate <=> Diphosphate + Prephytoene diphosphate (R02065, EC 2.5.1.32). Catalysed by 15-cis-phytoene synthase: SAZ_35215.
  Prephytoene diphosphate <=> 15-cis-Phytoene. Prephytoene diphosphate <=> Diphosphate + 15-cis-Phytoene (R04218, EC 2.5.1.32). Catalysed by 15-cis-phytoene synthase: SAZ_35215.
  Acetyl-CoA <=> Acetoacetyl-CoA. 2 Acetyl-CoA <=> CoA + Acetoacetyl-CoA (R00238, EC 2.3.1.16, 2.3.1.9). Catalysed by acetyl-CoA C-acetyltransferase: SAZ_09140, SAZ_15425, SAZ_18750, SAZ_29235, SAZ_35010, SAZ_38355; acetyl-CoA acyltransferase: SAZ_15425, SAZ_38355, SAZ_15325, SAZ_31270.
  trans-Anhydromevalonate 5-phosphate <=> Isopentenyl phosphate. trans-Anhydromevalonate 5-phosphate <=> Isopentenyl phosphate + CO2 (R12895, EC 4.1.1.126). Catalysed by flavin prenyltransferase: SAZ_03645, SAZ_20745.
  Chorismate <=> 2-Amino-2-deoxyisochorismate. 2-Amino-2-deoxyisochorismate + L-Glutamate <=> Chorismate + L-Glutamine (R08956, EC 2.6.1.86). Catalysed by 2-amino-4-deoxychorismate synthase: SAZ_14330.
  Demethylmenaquinol <=> Menaquinol. Demethylmenaquinol + S-Adenosyl-L-methionine <=> Menaquinol + S-Adenosyl-L-homocysteine (R09736, EC 2.1.1.163). Catalysed by demethylmenaquinone methyltransferase / 2-methoxy-6-polyprenyl-1,4-benzoquinol methylase: SAZ_20655.
  4-Hydroxybenzoate + all-trans-Polyprenyl diphosphate <=> 4-Hydroxy-3-polyprenylbenzoate. all-trans-Polyprenyl diphosphate + 4-Hydroxybenzoate <=> 4-Hydroxy-3-polyprenylbenzoate + Diphosphate (R05000, EC 2.5.1.39). Catalysed by 4-hydroxybenzoate polyprenyltransferase: ubiA (SAZ_20765).
  4-Hydroxy-3-polyprenylbenzoate <=> 2-Polyprenylphenol. 2-Polyprenylphenol + CO2 <=> 4-Hydroxy-3-polyprenylbenzoate (R04985, EC 4.1.1.98). Catalysed by 4-hydroxy-3-polyprenylbenzoate decarboxylase: SAZ_20770; flavin prenyltransferase: SAZ_03645, SAZ_20745.
  2-Methoxy-6-all-trans-polyprenyl-1,4-benzoquinol <=> 5-Methoxy-2-methyl-3-(all-trans-polyprenyl)benzene-1,4-diol. S-Adenosyl-L-methionine + 2-Methoxy-6-all-trans-polyprenyl-1,4-benzoquinol <=> S-Adenosyl-L-homocysteine + 5-Methoxy-2-methyl-3-(all-trans-polyprenyl)benzene-1,4-diol (R09737, EC 2.1.1.201). Catalysed by demethylmenaquinone methyltransferase / 2-methoxy-6-polyprenyl-1,4-benzoquinol methylase: SAZ_20655.
  Pretetramid <=> 6-Methylpretetramide. S-Adenosyl-L-methionine + Pretetramid <=> S-Adenosyl-L-homocysteine + 6-Methylpretetramide (R09189, EC 2.1.1.-). Catalysed by C-methyltransferase: SAZ_08220.
  D-Fructose 6-phosphate <=> D-Mannose 6-phosphate. D-Mannose 6-phosphate <=> D-Fructose 6-phosphate (R00772, EC 5.3.1.8). Catalysed by mannose-6-phosphate isomerase: SAZ_18400.
  D-Mannose 6-phosphate <=> D-Mannose 1-phosphate (R01818, EC 5.4.2.8). Catalysed by phosphomannomutase: manB (SAZ_18415), SAZ_27200; mannose-1-phosphate guanylyltransferase / phosphomannomutase: SAZ_08895.
  D-Mannose 1-phosphate <=> GDP-mannose. GTP + D-Mannose 1-phosphate <=> Diphosphate + GDP-mannose (R00885, EC 2.7.7.13). Catalysed by mannose-1-phosphate guanylyltransferase: SAZ_18465; mannose-1-phosphate guanylyltransferase / phosphomannomutase: SAZ_08895.
  L-Galactose <=> L-Galactono-1,4-lactone. L-Galactose + NAD+ <=> L-Galactono-1,4-lactone + NADH + H+ (R07675, EC 1.1.1.122). Catalysed by D-threo-aldose 1-dehydrogenase: SAZ_11255.
  Anthranilate <=> Anthraniloyl-CoA. ATP + Anthranilate + CoA <=> AMP + Diphosphate + Anthraniloyl-CoA (R00982, EC 6.2.1.32). Catalysed by 2-aminobenzoate-CoA ligase: SAZ_31000.
  Anthraniloyl-CoA <=> 2-Methylquinolin-4-ol. Anthraniloyl-CoA + 2 Malonyl-CoA <=> 2-Methylquinolin-4-ol + 3 CO2 + 3 CoA (R12049, EC 2.3.1.-). Catalysed by acyl carrier protein: SAZ_02435, SAZ_06465, SAZ_15780, SAZ_37040, SAZ_38595, SAZ_39075.
  Indoleglycerol phosphate <=> Indole. Indoleglycerol phosphate <=> Indole + D-Glyceraldehyde 3-phosphate (R02340, EC 4.2.1.20). Catalysed by tryptophan synthase alpha chain: SAZ_13890, SAZ_32700; tryptophan synthase beta chain: SAZ_13895; tryptophan synthase beta chain: SAZ_06460.
  L-Methionine <=> S-Adenosyl-L-methionine. Orthophosphate + Diphosphate + S-Adenosyl-L-methionine <=> ATP + L-Methionine + H2O (R00177, EC 2.5.1.6). Catalysed by S-adenosylmethionine synthetase: SAZ_10230, SAZ_10245, SAZ_23760, SAZ_39290.
  L-4-Hydroxyphenylglycine + L-Arginine + L-Serine <=> Nocardicin G. 5 ATP + 3 L-4-Hydroxyphenylglycine + L-Arginine + L-Serine + H2O <=> 5 AMP + 5 Diphosphate + Nocardicin G + L-4-Hydroxyphenylglycyl-L-arginine (R10880). Catalysed by MbtH protein: SAZ_00150, SAZ_00235, SAZ_06380, SAZ_06680, SAZ_31040, SAZ_42570, SAZ_42655.
  O-Phospho-L-serine <=> N-[(2S)-2-Amino-2-carboxyethyl]-L-glutamate. O-Phospho-L-serine + L-Glutamate <=> N-[(2S)-2-Amino-2-carboxyethyl]-L-glutamate + Orthophosphate (R11705, EC 2.5.1.140). Catalysed by N-(2-amino-2-carboxyethyl)-L-glutamate synthase: SAZ_02715, SAZ_40470, SAZ_40995.
  L-Tryptophan <=> Tryptamine. L-Tryptophan <=> Tryptamine + CO2 (R00685, EC 4.1.1.105, 4.1.1.28). Catalysed by aromatic-L-amino-acid/L-tryptophan decarboxylase: SAZ_01240, SAZ_09825.
  dTDP-3-N,N-dimethylamino-2,3,6-trideoxy-4-keto-D-glucose <=> dTDP-3-N,N-dimethylamino-4-oxo-2,3,6-trideoxy-L-allose (R11046, EC 5.1.3.-). Catalysed by 5-epimerase: SAZ_34380.
  L-Aspartate <=> (2S)-2-Nitrobutanedioate. L-Aspartate + 3 NADPH + 3 H+ + 3 Oxygen <=> (2S)-2-Nitrobutanedioate + 3 NADP+ + 4 H2O (R12907, EC 1.14.13.248). Catalysed by L-aspartate N-monooxygenase (nitrosuccinate-forming): SAZ_15540.
  L-Tyrosine <=> (S)-beta-Tyrosine (R11366, EC 5.4.3.6). Catalysed by MIO-dependent L-tyrosine 2,3-aminomutase: SAZ_41030.
  Aminopyrrolnitrin <=> Pyrrolnitrin. Aminopyrrolnitrin + 2 NADPH + 2 Oxygen + 2 H+ <=> Pyrrolnitrin + 2 NADP+ + 2 H2O (R11107, EC 1.14.13.-). Catalysed by aminopyrrolnitrin oxygenase: SAZ_06300, SAZ_06305.
  Fe-coproporphyrin III <=> Heme. Fe-coproporphyrin III + 2 Hydrogen peroxide <=> Heme + 2 CO2 + 4 H2O (R11522, EC 1.3.98.5). Catalysed by hydrogen peroxide-dependent heme synthase: SAZ_31330.
  L-Arogenate <=> L-Phenylalanine. L-Arogenate <=> L-Phenylalanine + H2O + CO2 (R00691, EC 4.2.1.51, 4.2.1.91). Catalysed by cyclohexadienyl dehydratase: SAZ_32270; prephenate dehydratase: SAZ_22925.
  O-Acetyl-L-serine + Hydrogen sulfide <=> L-Cysteine. O-Acetyl-L-serine + Hydrogen sulfide <=> L-Cysteine + Acetate (R00897, EC 2.5.1.47). Catalysed by cysteine synthase: SAZ_09595.
  trans,trans-Farnesyl diphosphate <=> di-trans,poly-cis-Undecaprenyl diphosphate. trans,trans-Farnesyl diphosphate + 8 Isopentenyl diphosphate <=> di-trans,poly-cis-Undecaprenyl diphosphate + 8 Diphosphate (R06447, EC 2.5.1.31). Catalysed by undecaprenyl diphosphate synthase: SAZ_16295.
  trans,trans-Farnesyl diphosphate <=> (1E,4S,5E,7R)-Germacra-1(10),5-dien-11-ol. trans,trans-Farnesyl diphosphate + H2O <=> (1E,4S,5E,7R)-Germacra-1(10),5-dien-11-ol + Diphosphate (R07647, EC 4.2.3.22). Catalysed by germacradienol/geosmin synthase: SAZ_23610.
  (1E,4S,5E,7R)-Germacra-1(10),5-dien-11-ol <=> Geosmin. (1E,4S,5E,7R)-Germacra-1(10),5-dien-11-ol + H2O <=> Geosmin + Acetone (R09487, EC 4.1.99.16). Catalysed by germacradienol/geosmin synthase: SAZ_23610.
  Acyl-carrier protein + Malonyl-CoA <=> Malonyl-[acyl-carrier protein]. Malonyl-CoA + Acyl-carrier protein <=> CoA + Malonyl-[acyl-carrier protein] (R01626, EC 2.3.1.39). Catalysed by [acyl-carrier-protein] S-malonyltransferase: SAZ_03600, SAZ_15770.
  Ultra-long-chain mono-unsaturated trans-2-enoyl-[acyl-carrier protein] <=> Ultra-long-chain mono-unsaturated acyl-[acyl-carrier protein]. Ultra-long-chain mono-unsaturated acyl-[acyl-carrier protein] + NAD+ <=> Ultra-long-chain mono-unsaturated trans-2-enoyl-[acyl-carrier protein] + NADH + H+ (R13269, EC 1.3.1.118). Catalysed by meromycolic acid enoyl-[acyl-carrier protein] reductase: SAZ_12925.
  Ultra-long-chain di-unsaturated trans-2-enoyl-[acyl-carrier protein] <=> Ultra-long-chain di-unsaturated acyl-[acyl-carrier protein]. Ultra-long-chain di-unsaturated acyl-[acyl-carrier protein] + NAD+ <=> Ultra-long-chain di-unsaturated trans-2-enoyl-[acyl-carrier protein] + NADH + H+ (R13273, EC 1.3.1.118). Catalysed by meromycolic acid enoyl-[acyl-carrier protein] reductase: SAZ_12925.
  Propanoyl-CoA + Malonyl-CoA <=> 3,5,7,9,11,13,15,17,19-Nonaoxo-henicosanoyl-[acp]. Propanoyl-CoA + 9 Malonyl-CoA + Acyl-carrier protein <=> 3,5,7,9,11,13,15,17,19-Nonaoxo-henicosanoyl-[acp] + 9 CO2 + 9 CoA (R06644, EC 2.3.1.-). Catalysed by minimal PKS ketosynthase (KS/KS alpha): SAZ_34270; minimal PKS chain-length factor (CLF/KS beta): SAZ_34275; minimal PKS acyl carrier protein: SAZ_34280.
  7,9,12-Decaketide intermediate 4 <=> 7,9,12-Decaketide intermediate 5. 7,9,12-Decaketide intermediate 4 + NADPH + H+ <=> 7,9,12-Decaketide intermediate 5 + NADP+ (R09264, EC 1.1.1.-). Catalysed by ketoreductase: SAZ_34285.
  Acetyl-CoA <=> Malonyl-CoA. ATP + Acetyl-CoA + HCO3- <=> ADP + Orthophosphate + Malonyl-CoA (R00742, EC 6.4.1.2). Catalysed by acetyl-CoA/propionyl-CoA/long-chain acyl-CoA carboxylase, biotin carboxylase, biotin carboxyl carrier protein: SAZ_27235.
  Acetaldehyde <=> Acetate. Acetaldehyde + NAD+ + H2O <=> Acetate + NADH + H+ (R00710, EC 1.2.1.3). Catalysed by aldehyde dehydrogenase (NAD+): SAZ_11645, SAZ_15390, SAZ_24315, SAZ_27160.
  Acetate <=> Acetyl-CoA. ATP + Acetate + CoA <=> AMP + Diphosphate + Acetyl-CoA (R00235, EC 6.2.1.1). Catalysed by acetyl-CoA synthetase: SAZ_06450, SAZ_24040.
  Propanoyl-CoA + Acetyl-CoA <=> 2-Methylacetoacetyl-CoA. Propanoyl-CoA + Acetyl-CoA <=> CoA + 2-Methylacetoacetyl-CoA (R00927, EC 2.3.1.16). Catalysed by acetyl-CoA acyltransferase: SAZ_15425, SAZ_38355, SAZ_15325, SAZ_31270.
  cis-beta-D-Glucosyl-2-hydroxycinnamate <=> cis-2-Hydroxycinnamate. cis-beta-D-Glucosyl-2-hydroxycinnamate + H2O <=> cis-2-Hydroxycinnamate + D-Glucose (R04998, EC 3.2.1.21). Catalysed by beta-glucosidase: SAZ_15810, SAZ_36290; beta-glucosidase: SAZ_16355.
  Acetaldehyde <=> Acetate. Acetaldehyde + NADP+ + H2O <=> Acetate + NADPH + H+ (R00711, EC 1.2.1.-). Catalysed by aldehyde dehydrogenase: SAZ_36790.
  Malonyl-CoA <=> Dodecanoyl-[acyl-carrier protein]. Malonyl-CoA + Acetyl-CoA <=> Dodecanoyl-[acyl-carrier protein] (R11671). Catalysed by 3-oxoacyl-[acyl-carrier protein] reductase: SAZ_02625, SAZ_03090, SAZ_05770, SAZ_08320, SAZ_08340, SAZ_11245, SAZ_12930, SAZ_13040, SAZ_13165, SAZ_16110, SAZ_24820, SAZ_28550, SAZ_37910, SAZ_38345, SAZ_41895; [acyl-carrier-protein] S-malonyltransferase: SAZ_03600, SAZ_15770.
  4-Hydroxybenzoyl-CoA <=> 4-Hydroxybenzoate. 4-Hydroxybenzoyl-CoA + H2O <=> 4-Hydroxybenzoate + CoA (R01301, EC 3.1.2.23). Catalysed by 4-hydroxybenzoyl-CoA thioesterase: SAZ_04655.
  7,9,12-Decaketide intermediate 3 <=> UWM6 (R09340). Catalysed by cyclase: SAZ_34265.
  UWM6 <=> Rabelomycin (R09341). Catalysed by bifunctional hydroxylase/dehydrase: SAZ_34260.
  L-Aspartate <=> Oxaloacetate. L-Aspartate + 2-Oxoglutarate <=> Oxaloacetate + L-Glutamate (R00355, EC 2.6.1.1). Catalysed by aspartate aminotransferase: SAZ_20360, SAZ_38580.
  Phosphoenolpyruvate + Glycerone <=> Pyruvate + Glycerone phosphate (R01012, EC 2.7.1.121). Catalysed by phosphoenolpyruvate---glycerone phosphotransferase subunit DhaK: SAZ_09380.
  Glycerone phosphate <=> sn-Glycerol 1-phosphate. sn-Glycerol 1-phosphate + NAD+ <=> Glycerone phosphate + NADH + H+ (R05679, EC 1.1.1.261). Catalysed by glycerol-1-phosphate dehydrogenase [NAD(P)+]: SAZ_35185.
  Glycerone phosphate <=> sn-Glycerol 1-phosphate. sn-Glycerol 1-phosphate + NADP+ <=> Glycerone phosphate + NADPH + H+ (R05680, EC 1.1.1.261). Catalysed by glycerol-1-phosphate dehydrogenase [NAD(P)+]: SAZ_35185.
  Pyruvate <=> Phosphoenolpyruvate. ATP + Pyruvate <=> ADP + Phosphoenolpyruvate (R00200, EC 2.7.1.40). Catalysed by pyruvate kinase: SAZ_13750, SAZ_29360.
  Pyruvate <=> Acetyl-CoA. Pyruvate + CoA + NAD+ <=> Acetyl-CoA + CO2 + NADH + H+ (R00209, EC 1.2.1.104). Catalysed by pyruvate dehydrogenase E1 component: SAZ_14660, SAZ_15695; dihydrolipoyl dehydrogenase: SAZ_04950, SAZ_14645; pyruvate dehydrogenase E2 component (dihydrolipoyllysine-residue acetyltransferase): SAZ_14650.
  Pyruvate <=> Acetyl-CoA. 2 Reduced ferredoxin + Acetyl-CoA + CO2 + 2 H+ <=> 2 Oxidized ferredoxin + Pyruvate + CoA (R01196, EC 1.2.7.11). Catalysed by 2-oxoglutarate/2-oxoacid ferredoxin oxidoreductase subunit alpha: SAZ_20505; 2-oxoglutarate/2-oxoacid ferredoxin oxidoreductase subunit beta: SAZ_20510.
  Oxaloacetate <=> Phosphoenolpyruvate. GTP + Oxaloacetate <=> GDP + Phosphoenolpyruvate + CO2 (R00431, EC 4.1.1.32). Catalysed by phosphoenolpyruvate carboxykinase (GTP): SAZ_27445.
  Oxaloacetate <=> Phosphoenolpyruvate. ITP + Oxaloacetate <=> IDP + Phosphoenolpyruvate + CO2 (R00726, EC 4.1.1.32). Catalysed by phosphoenolpyruvate carboxykinase (GTP): SAZ_27445.
  4-Coumarate <=> 4-Hydroxystyrene. 4-Coumarate <=> 4-Hydroxystyrene + CO2 (R02952, EC 4.1.1.102). Catalysed by flavin prenyltransferase: SAZ_03645, SAZ_20745.
  Sinapyl alcohol <=> Syringyl lignin (R03919, EC 1.11.1.21). Catalysed by catalase-peroxidase: SAZ_02600.
  3,4-Dihydroxy-L-phenylalanine <=> Dopamine. 3,4-Dihydroxy-L-phenylalanine <=> Dopamine + CO2 (R02080, EC 4.1.1.28). Catalysed by aromatic-L-amino-acid/L-tryptophan decarboxylase: SAZ_01240, SAZ_09825.
  3-(4-Hydroxyphenyl)pyruvate <=> (S)-4-Hydroxymandelate. 3-(4-Hydroxyphenyl)pyruvate + Oxygen <=> (S)-4-Hydroxymandelate + CO2 (R06632, EC 1.13.11.46). Catalysed by 4-hydroxymandelate synthase: SAZ_03310.
  (S)-4-Hydroxymandelate <=> 4-Hydroxyphenylglyoxylate. (S)-4-Hydroxymandelate + Oxygen <=> 4-Hydroxyphenylglyoxylate + Hydrogen peroxide (R06633, EC 1.1.3.46). Catalysed by 4-hydroxymandelate oxidase: SAZ_03315.
  4-Hydroxyphenylglyoxylate <=> L-4-Hydroxyphenylglycine. 4-Hydroxyphenylglyoxylate + L-Tyrosine <=> L-4-Hydroxyphenylglycine + 3-(4-Hydroxyphenyl)pyruvate (R06626, EC 2.6.1.103). Catalysed by (S)-3,5-dihydroxyphenylglycine transaminase: SAZ_03325.
  L-Tyrosine <=> 3-(4-Hydroxyphenyl)pyruvate. L-Tyrosine + 2-Oxoglutarate <=> 3-(4-Hydroxyphenyl)pyruvate + L-Glutamate (R00734, EC 2.6.1.1, 2.6.1.9). Catalysed by aspartate aminotransferase: SAZ_20360, SAZ_38580; histidinol-phosphate aminotransferase: SAZ_13155, SAZ_13995, SAZ_22750.
  L-Tyrosine <=> Tyramine. L-Tyrosine <=> Tyramine + CO2 (R00736, EC 4.1.1.28). Catalysed by aromatic-L-amino-acid/L-tryptophan decarboxylase: SAZ_01240, SAZ_09825.
  Coniferyl alcohol <=> Guaiacyl lignin (R02596, EC 1.11.1.21). Catalysed by catalase-peroxidase: SAZ_02600.
  4-Coumaryl alcohol <=> p-Hydroxyphenyl lignin (R04007, EC 1.11.1.21). Catalysed by catalase-peroxidase: SAZ_02600.
  Isopentenyl diphosphate + Geranyl diphosphate <=> 2-cis,6-trans-Farnesyl diphosphate. Geranyl diphosphate + Isopentenyl diphosphate <=> 2-cis,6-trans-Farnesyl diphosphate + Diphosphate (R08528, EC 2.5.1.68). Catalysed by short-chain Z-isoprenyl diphosphate synthase: SAZ_27585.
  Dimethylallyl diphosphate <=> tRNA containing 6-isopentenyladenosine. Dimethylallyl diphosphate + tRNA adenine <=> Diphosphate + tRNA containing 6-isopentenyladenosine (R01122, EC 2.5.1.75). Catalysed by tRNA dimethylallyltransferase: SAZ_12545.
  Dimethylallyl diphosphate <=> 1-Hydroxy-2-methyl-2-butenyl 4-diphosphate. Dimethylallyl diphosphate + 2 Oxidized ferredoxin + H2O <=> 1-Hydroxy-2-methyl-2-butenyl 4-diphosphate + 2 Reduced ferredoxin + 2 H+ (R08210, EC 1.17.7.4). Catalysed by 4-hydroxy-3-methylbut-2-en-1-yl diphosphate reductase: SAZ_27770.
  Chorismate <=> 3-[(1-Carboxyvinyl)oxy]benzoate. Chorismate <=> 3-[(1-Carboxyvinyl)oxy]benzoate + H2O (R10666, EC 4.2.1.151). Catalysed by chorismate dehydratase: SAZ_20680.
  3-[(1-Carboxyvinyl)oxy]benzoate <=> 6-Amino-6-deoxyfutalosine. S-Adenosyl-L-methionine + 3-[(1-Carboxyvinyl)oxy]benzoate + H2O <=> 6-Amino-6-deoxyfutalosine + L-Methionine + HCO3- (R10667, EC 2.5.1.120). Catalysed by aminodeoxyfutalosine synthase: SAZ_20730.
  Dehypoxanthine futalosine <=> Cyclic dehypoxanthine futalosine. Dehypoxanthine futalosine + S-Adenosyl-L-methionine <=> Cyclic dehypoxanthine futalosine + 5'-Deoxyadenosine + L-Methionine (R08588, EC 1.21.98.1). Catalysed by cyclic dehypoxanthinyl futalosine synthase: SAZ_20665.
  Cyclic dehypoxanthine futalosine <=> 1,4-Dihydroxy-6-naphthoate. Cyclic dehypoxanthine futalosine <=> 1,4-Dihydroxy-6-naphthoate + Glycerone (R08589, EC 4.1.99.29). Catalysed by 5,8-dihydroxy-2-naphthoate synthase: SAZ_25770.
  Menaquinone <=> Menaquinol. Menaquinone + H+ + NADH <=> Menaquinol + NAD+ (R02964, EC 1.6.5.2). Catalysed by NAD(P)H dehydrogenase (quinone): SAZ_23220, SAZ_39770; NAD(P)H dehydrogenase (quinone): SAZ_01230, SAZ_24335; NAD(P)H dehydrogenase (quinone): SAZ_01315, SAZ_41130.
  6-Amino-6-deoxyfutalosine <=> Futalosine. 6-Amino-6-deoxyfutalosine + H2O <=> Futalosine + Ammonia (R10695, EC 3.5.4.40). Catalysed by aminodeoxyfutalosine deaminase: SAZ_02725, SAZ_30510.
  Futalosine <=> Dehypoxanthine futalosine. Futalosine + H2O <=> Dehypoxanthine futalosine + Hypoxanthine (R08587, EC 3.2.2.26). Catalysed by futalosine hydrolase: SAZ_25775.
  2,3-Dihydroxybenzoate <=> Enterochelin. 6 ATP + 3 2,3-Dihydroxybenzoate + 3 L-Serine <=> Enterochelin + 6 AMP + 6 Diphosphate (R07644, EC 6.3.2.14). Catalysed by enterobactin synthetase component D / holo-[acyl-carrier protein] synthase: SAZ_31430; 2,3-dihydroxybenzoate---[aryl-carrier protein] ligase: entE (SAZ_41600); L-serine---[L-seryl-carrier protein] ligase: SAZ_06410.
  Phylloquinol <=> Phylloquinone. Phylloquinone + NADH + H+ <=> Phylloquinol + NAD+ (R03816, EC 1.6.5.2). Catalysed by NAD(P)H dehydrogenase (quinone): SAZ_23220, SAZ_39770; NAD(P)H dehydrogenase (quinone): SAZ_01230, SAZ_24335; NAD(P)H dehydrogenase (quinone): SAZ_01315, SAZ_41130.
  Diacetyl <=> (S)-Acetoin. Diacetyl + NADH + H+ <=> (S)-Acetoin + NAD+ (R09078, EC 1.1.1.304). Catalysed by meso-butanediol dehydrogenase / (S,S)-butanediol dehydrogenase / diacetyl reductase: SAZ_36450; meso-butanediol dehydrogenase / (S,S)-butanediol dehydrogenase / diacetyl reductase: SAZ_19140, SAZ_41550.
  L-Valine <=> 3-Methyl-2-oxobutanoic acid. L-Valine + Pyruvate <=> 3-Methyl-2-oxobutanoic acid + L-Alanine (R01215, EC 2.6.1.66). Catalysed by alanine-synthesizing transaminase: SAZ_27455, SAZ_35740.
  L-Valine <=> 3-Methyl-2-oxobutanoic acid. L-Valine + H2O + NAD+ <=> 3-Methyl-2-oxobutanoic acid + Ammonia + NADH + H+ (R01434, EC 1.4.1.23). Catalysed by valine dehydrogenase (NAD+): SAZ_21190.
  2-Oxoglutarate <=> Succinyl-CoA. 2 Reduced ferredoxin + Succinyl-CoA + CO2 + 2 H+ <=> 2 Oxidized ferredoxin + 2-Oxoglutarate + CoA (R01197, EC 1.2.7.11, 1.2.7.3). Catalysed by 2-oxoglutarate/2-oxoacid ferredoxin oxidoreductase subunit alpha: SAZ_20505; 2-oxoglutarate/2-oxoacid ferredoxin oxidoreductase subunit beta: SAZ_20510.
  2-Oxoglutarate <=> Succinyl-CoA. 2-Oxoglutarate + CoA + NAD+ <=> Succinyl-CoA + CO2 + NADH + H+ (R08549, EC 1.2.1.105). Catalysed by dihydrolipoyl dehydrogenase: SAZ_04950, SAZ_14645; multifunctional 2-oxoglutarate metabolism enzyme: kgd (SAZ_28770).
  L-Glutamate <=> 2-Oxoglutarate. 2 L-Glutamate + NADP+ <=> L-Glutamine + 2-Oxoglutarate + NADPH + H+ (R00114, EC 1.4.1.13). Catalysed by glutamate synthase (NADPH) large chain: SAZ_13865; glutamate synthase (NADPH) small chain: gltD (SAZ_13860).
  L-Glutamate <=> L-Glutamyl 5-phosphate. ATP + L-Glutamate <=> ADP + L-Glutamyl 5-phosphate (R00239, EC 2.7.2.11). Catalysed by glutamate 5-kinase: SAZ_16630.
  L-Glutamate <=> N-Acetyl-L-glutamate. Acetyl-CoA + L-Glutamate <=> CoA + N-Acetyl-L-glutamate (R00259, EC 2.3.1.1). Catalysed by glutamate N-acetyltransferase / amino-acid N-acetyltransferase: SAZ_10780, SAZ_34740; N-acetylglutamate synthase: SAZ_27995.
  N-Acetyl-L-glutamate <=> N-Acetyl-L-glutamate 5-phosphate. ATP + N-Acetyl-L-glutamate <=> ADP + N-Acetyl-L-glutamate 5-phosphate (R02649, EC 2.7.2.8). Catalysed by acetylglutamate kinase: SAZ_10775.
  L-Glutamate + L-Aspartate 4-semialdehyde <=> 2-Oxoglutarate + L-2,4-Diaminobutanoate (R06977, EC 2.6.1.76). Catalysed by diaminobutyrate-2-oxoglutarate transaminase: SAZ_12500, SAZ_13190.
  Links L-2,4-Diaminobutanoate and 1,3-Diaminopropane. L-2,4-Diaminobutanoate <=> 1,3-Diaminopropane + CO2 (R07650, EC 4.1.1.86). Catalysed by L-2,4-diaminobutyrate decarboxylase: SAZ_12105, SAZ_13770.
  Uroporphyrinogen I <=> Coproporphyrinogen I. Uroporphyrinogen I <=> Coproporphyrinogen I + 4 CO2 (R04972, EC 4.1.1.37). Catalysed by uroporphyrinogen decarboxylase: SAZ_31300.
  Coproporphyrinogen III <=> Coproporphyrin III. Coproporphyrinogen III + 3 Oxygen <=> Coproporphyrin III + 3 Hydrogen peroxide (R04178, EC 1.3.3.15). Catalysed by protoporphyrinogen/coproporphyrinogen III oxidase: SAZ_31325.
  Protoporphyrin <=> Magnesium protoporphyrin. ATP + Protoporphyrin + Magnesium cation + H2O <=> ADP + Orthophosphate + Magnesium protoporphyrin + 2 H+ (R03877, EC 6.6.1.1). Catalysed by magnesium chelatase subunit D: SAZ_13130.
  Heme <=> Heme O. Heme + H2O + trans,trans-Farnesyl diphosphate <=> Heme O + Diphosphate (R07411, EC 2.5.1.141). Catalysed by heme o synthase: SAZ_13385.
  Heme O <=> Heme A. Heme O + H2O + 2 Acceptor <=> Heme A + 2 Reduced acceptor (R07412, EC 1.17.99.9). Catalysed by heme a synthase: SAZ_13370.
  Heme <=> Biliverdin. Heme + 6 Reduced ferredoxin + 3 Oxygen + 6 H+ <=> Biliverdin + Fe2+ + CO + 6 Oxidized ferredoxin + 3 H2O (R11579, EC 1.14.15.20). Catalysed by heme oxygenase (biliverdin-producing, ferredoxin): SAZ_15110.
  3-Phospho-D-glycerate <=> 3-Phospho-D-glyceroyl phosphate. ATP + 3-Phospho-D-glycerate <=> ADP + 3-Phospho-D-glyceroyl phosphate (R01512, EC 2.7.2.3). Catalysed by phosphoglycerate kinase: pgk (SAZ_13440).
  3-Phospho-D-glycerate <=> 3-Phosphonooxypyruvate. 3-Phospho-D-glycerate + NAD+ <=> 3-Phosphonooxypyruvate + NADH + H+ (R01513, EC 1.1.1.95). Catalysed by D-3-phosphoglycerate dehydrogenase / 2-oxoglutarate reductase: SAZ_29825, SAZ_35855.
  L-Serine <=> Pyruvate. L-Serine <=> Pyruvate + Ammonia (R00220, EC 4.3.1.17, 4.3.1.19). Catalysed by L-serine dehydratase: SAZ_29570; threonine dehydratase: SAZ_08480, SAZ_27375, SAZ_40210.
  L-Serine <=> O-Phospho-L-serine. O-Phospho-L-serine + H2O <=> L-Serine + Orthophosphate (R00582, EC 3.1.3.3). Catalysed by phosphoserine phosphatase: SAZ_12895, SAZ_22665.
  O-Phospho-L-serine <=> 3-Phosphonooxypyruvate. O-Phospho-L-serine + 2-Oxoglutarate <=> 3-Phosphonooxypyruvate + L-Glutamate (R04173, EC 2.6.1.52). Catalysed by phosphoserine aminotransferase: SAZ_25895.
  L-Serine <=> L-Cysteine. L-Serine + Hydrogen sulfide <=> L-Cysteine + H2O (R00891, EC 4.2.1.22). Catalysed by cystathionine beta-synthase: SAZ_18740, SAZ_39735.
  L-Serine <=> L-Cystathionine. L-Serine + L-Homocysteine <=> L-Cystathionine + H2O (R01290, EC 4.2.1.22). Catalysed by cystathionine beta-synthase: SAZ_18740, SAZ_39735.
  L-Cystathionine <=> L-Cysteine. L-Cystathionine + H2O <=> L-Cysteine + Ammonia + 2-Oxobutanoate (R01001, EC 4.4.1.1). Catalysed by cystathionine gamma-lyase: SAZ_22690.
  L-Homocysteine <=> L-Methionine. 5-Methyltetrahydrofolate + L-Homocysteine <=> Tetrahydrofolate + L-Methionine (R00946, EC 2.1.1.13). Catalysed by 5-methyltetrahydrofolate--homocysteine methyltransferase: SAZ_11200, SAZ_11210, SAZ_39280.
  2-(2'-Methylthio)ethylmalic acid <=> 3-(2'-Methylthio)ethylmalic acid (R08620, EC 4.2.1.170). Catalysed by 3-isopropylmalate/(R)-2-methylmalate dehydratase large subunit: SAZ_30065, SAZ_39320.
  2-Oxo-5-methylthiopentanoic acid <=> Homomethionine. 2-Oxo-5-methylthiopentanoic acid + L-Amino acid <=> Homomethionine + 2-Oxo acid (R08622, EC 2.6.1.-). Catalysed by branched-chain amino acid aminotransferase: SAZ_10595, SAZ_29875, SAZ_39330.
  L-Homocysteine <=> L-Methionine. 5-Methyltetrahydropteroyltri-L-glutamate + L-Homocysteine <=> Tetrahydropteroyltri-L-glutamate + L-Methionine (R04405, EC 2.1.1.14). Catalysed by 5-methyltetrahydropteroyltriglutamate--homocysteine methyltransferase: SAZ_06905.
  L-Homocysteine <=> L-Methionine. S-Methyl-L-methionine + L-Homocysteine <=> 2 L-Methionine (R11063, EC 2.1.1.10). Catalysed by homocysteine S-methyltransferase: mmuM (SAZ_35925).
  D-Glycerate <=> 2-Phospho-D-glycerate. D-Glycerate + ATP <=> 2-Phospho-D-glycerate + ADP (R08572, EC 2.7.1.165). Catalysed by glycerate 2-kinase: SAZ_33425.
  2-Phospho-D-glycerate <=> Phosphoenolpyruvate. 2-Phospho-D-glycerate <=> Phosphoenolpyruvate + H2O (R00658, EC 4.2.1.11). Catalysed by enolase 1/2/3: eno (SAZ_09990), eno (SAZ_18830).
  2-Phospho-D-glycerate <=> 3-Phospho-D-glycerate (R01518, EC 5.4.2.11). Catalysed by 2,3-bisphosphoglycerate-dependent phosphoglycerate mutase: gpmA (SAZ_25245); 2,3-bisphosphoglycerate-dependent phosphoglycerate mutase: SAZ_23770.
  Ammonia <=> L-Glutamine. L-Glutamine + H2O <=> L-Glutamate + Ammonia (R00256, EC 3.5.1.2, 6.3.5.5). Catalysed by glutaminase: SAZ_28620; carbamoyl-phosphate synthase large subunit: SAZ_10280; carbamoyl-phosphate synthase small subunit: SAZ_10285; phosphoribosylformylglycinamidine synthase subunit PurQ / glutaminase: SAZ_21240.
  Acarbose <=> Acarbose 7IV-phosphate. ATP + Acarbose <=> ADP + Acarbose 7IV-phosphate (R11184, EC 2.7.1.187). Catalysed by acarbose 7IV-phosphotransferase: SAZ_35315.
  L-Proline <=> (S)-1-Pyrroline-5-carboxylate. L-Proline + NAD+ <=> (S)-1-Pyrroline-5-carboxylate + NADH + H+ (R01248, EC 1.5.1.2). Catalysed by pyrroline-5-carboxylate reductase: SAZ_24735.
  L-Proline <=> (S)-1-Pyrroline-5-carboxylate. L-Proline + NADP+ <=> (S)-1-Pyrroline-5-carboxylate + NADPH + H+ (R01251, EC 1.5.1.2). Catalysed by pyrroline-5-carboxylate reductase: SAZ_24735.
  L-Proline <=> (S)-1-Pyrroline-5-carboxylate. L-Proline + Quinone <=> (S)-1-Pyrroline-5-carboxylate + Hydroquinone (R01253, EC 1.5.5.2). Catalysed by proline dehydrogenase: SAZ_29850.
  ATP + Glycerol <=> ADP + sn-Glycerol 3-phosphate (R00847, EC 2.7.1.30). Catalysed by glycerol kinase: glpK (SAZ_11225).
